One subsystem of panLactobacillus_jensenii (korem-lab/pymgpipe), a genome-scale metabolic model of an organism or community that the file does not name: 24 reactions.

- ATP + 2-deoxy-D-ribose -> 2-deoxy-D-ribose 5-phosphate(2-) + ADP + proton in the cytosol. Deoxyribokinase (EC 2.7.1.15), no gene assigned.
- beta-D-glucose 6-phosphate + Nicotinamide adenine dinucleotide phosphate <-> 6-phospho-D-glucono-1,5-lactone + proton + Nicotinamide adenine dinucleotide phosphate - reduced in the cytosol. beta-D-Glucose-6-phosphateNADP+ 1-oxoreductase (EC 1.1.1.363, 1.1.1.49), no gene assigned.
- 6-phospho-D-glucono-1,5-lactone + Water -> 6-Phospho-D-gluconate + proton in the cytosol. 6-Phosphogluconolactonase (EC 3.1.1.31), no gene assigned.
- 6-Phospho-D-gluconate -> 2-Dehydro-3-deoxy-D-gluconate 6-phosphate + Water in the cytosol. 6-phosphogluconate dehydratase (EC 4.2.1.12), no gene assigned.
- 2-Dehydro-3-deoxy-D-gluconate 6-phosphate -> Glyceraldehyde 3-phosphate + Pyruvate in the cytosol. 2-dehydro-3-deoxy-phosphogluconate aldolase (EC 4.1.2.14, 4.1.2.55), no gene assigned.
- Glyceraldehyde 3-phosphate + Sedoheptulose 7-phosphate <-> D-Erythrose 4-phosphate + D-Fructose 6-phosphate in the cytosol. Transaldolase (EC 2.2.1.2), no gene assigned.
- Sedoheptulose 1,7-bisphosphate <-> Dihydroxyacetone phosphate + D-Erythrose 4-phosphate in the cytosol. Sedoheptulose 1,7-bisphosphate D-glyceraldehyde-3-phosphate-lyase (EC 4.1.2, 4.1.2.13), no gene assigned.
- D-Erythrose 4-phosphate + D-xylulose 5-phosphate(2-) <-> D-Fructose 6-phosphate + Glyceraldehyde 3-phosphate in the cytosol. Transketolase (EC 2.2.1.1), no gene assigned.
- proton + Thiamine diphosphate + D-xylulose 5-phosphate(2-) <-> alpha,beta-Dihydroxyethyl-ThDP + Glyceraldehyde 3-phosphate in the cytosol. D-xylulose-5-phosphate:thiamin diphosphate glycolaldehydetransferase, no gene assigned.
- alpha-D-Ribose 5-phosphate + D-xylulose 5-phosphate(2-) <-> Glyceraldehyde 3-phosphate + Sedoheptulose 7-phosphate in the cytosol. Transketolase (EC 2.2.1.1), no gene assigned.
- ATP + Sedoheptulose 7-phosphate -> ADP + proton + Sedoheptulose 1,7-bisphosphate in the cytosol. ATPSedoheptulose 7-phosphate 1-phosphotransferase (EC 2.7.1, 2.7.1.11), no gene assigned.
- 6-Phospho-D-gluconate + Nicotinamide adenine dinucleotide phosphate -> Carbon dioxide + Nicotinamide adenine dinucleotide phosphate - reduced + D-ribulose 5-phosphate(2-) in the cytosol. Phosphogluconate Dehydrogenase (EC 1.1.1.351, 1.1.1.44), no gene assigned.
- D-ribulose 5-phosphate(2-) <-> D-xylulose 5-phosphate(2-) in the cytosol. Ribulose 5-Phosphate 3-Epimerase (EC 5.1.3.1), no gene assigned.
- hydrogenphosphate + D-xylulose 5-phosphate(2-) -> Acetyl phosphate + Glyceraldehyde 3-phosphate + Water in the cytosol. D-Xylulose 5-phosphate D-glyceraldehyde-3-phosphate-lyase, no gene assigned.
- alpha-D-Ribose 5-phosphate <-> D-ribulose 5-phosphate(2-) in the cytosol. Ribose-5-Phosphate Isomerase (EC 5.3.1.6), no gene assigned.
- 6-Phospho-D-gluconate + Nicotinamide adenine dinucleotide -> Carbon dioxide + Nicotinamide adenine dinucleotide - reduced + D-ribulose 5-phosphate(2-) in the cytosol. phosphogluconate dehydrogenase, NAD-dependent, no gene assigned.
- D-Glucose 6-phosphate + Nicotinamide adenine dinucleotide phosphate -> 6-phospho-D-glucono-1,5-lactone + proton + Nicotinamide adenine dinucleotide phosphate - reduced in the cytosol. glucose 6-phosphate dehydrogenase, no gene assigned.
- D-glucose [extracellular space] + Water [extracellular space] + Ubiquinone-8 [cytosol] -> D-gluconate [extracellular space] + proton [extracellular space] + Ubiquinol-8 [cytosol]. Glucose dehydrogenase (ubiquinone-8 as acceptor), no gene assigned.
- D-gluconate -> 2-Dehydro-3-deoxy-D-gluconate + Water in the cytosol. Gluconate dehydratase, no gene assigned.
- ATP + D-gluconate -> 6-Phospho-D-gluconate + ADP + proton in the cytosol. gluconokinase (EC 2.7.1.12), no gene assigned.
- Sedoheptulose + ATP <-> Sedoheptulose 1-phosphate + ADP + proton in the cytosol. ATP:Sedoheptulose 1-Phosphotransferase, no gene assigned.
- alpha-D-Ribose 1-phosphate <-> alpha-D-Ribose 5-phosphate in the cytosol. Phosphopentomutase (EC 5.4.2, 5.4.2.2, 5.4.2.7), no gene assigned.
- ATP + alpha-D-Ribose 5-phosphate <-> AMP + proton + 5-Phospho-alpha-D-ribose 1-diphosphate in the cytosol. Phosphoribosylpyrophosphate Synthetase (EC 2.7.6.1), no gene assigned.
- ATP + D-ribose -> ADP + proton + alpha-D-Ribose 5-phosphate in the cytosol. Ribokinase (EC 2.7.1.15), no gene assigned.

Subsystem: Pentose phosphate pathway